B_producta (DriesClose/Validation-PaRMMoSaHN): hydroxycinnamic acid tyramine amides biosynthesis
Organism: an organism or community that the file does not name
3 reactions and 1 gene.

- H+ + L-Tyrosine -> CO2 + Tyramine in the cytosol. L-tyrosine carboxy-lyase (tyramine-forming) (EC 4.1.1.28, 4.1.1.25), no gene assigned.
- Tyramine + Feruloyl-CoA -> H+ + CoA + N-Feruloyltyramine in the cytosol. Feruloyl-CoA:tyramine N-(hydroxycinnamoyl)transferase (EC 2.3.1.110), encoded by OCPOBL_06635.
- H+ + L-Dopa -> CO2 + Dopamine in the cytosol. 3,4-Dihydroxy-L-phenylalanine carboxy-lyase (EC 4.1.1.28, 4.1.1.25), no gene assigned.